Fatty Acid Biosynthesis (SMP0429823)

Organism: Enterobacter cancerogenus ATCC 35316
Category: Metabolite Pathway / Metabolic
Propagated by homology from SMP0000919

Summary:
The fatty acid biosynthesis starts from acetyl-CoA reacting either with a holo-[acp] through a 3-oxoacyl-[acp] synthase 3 resulting in an acetyl-[acp] or react with hydrogen carbonate through an ATP driven acetyl-CoA carboxylase resulting in a malonyl-CoA. Malonyl-CoA reacts with a holo-acp] through a malonyl-CoA-ACP transacylase resulting in a malonyl-[acp]. This compound can react with a KASI protein resulting in an acetyl-[acp]. A malonyl-[acp] can also react with an acetyl-[acp] through KASI and KASII or with acetyl-CoA through a beta-ketoacyl-ACP synthase to produce an acetoacetyl-[acp]. An acetoacetyl-[acp] is also known as a 3-oxoacyl-[acp]. A 3-oxoacyl-[acp] is reduced through a NDPH mediated 3-oxoacyl-[acp] reductase resulting in a (3R)-3-hydroxyacyl-[acp] (R3 hydroxydecanoyl-[acp]) which can either join the fatty acid metabolism, be dehydrated by an 3R-hydroxymyristoyl-[acp] dehydratase to produce a trans-2-enoyl-[acp] or be dehydrated by a hydroxydecanoyl-[acp] to produce a trans-delta2 decenoyl-[acp]. Trans-2-enoyl-[acp] is reduced by a NADH driven enoyl-[acp] reductase resulting in a 2,3,4-saturated fatty acyl-[acp]. This product then reacts with malonyl-[acp] through KASI and KASII resulting in a holo-acyl carrier protein and a 3- oxoacyl-[acp]. Trans-delta2 decenoyl-[acp] reacts with a 3-hydroxydecanoyl-[acp] dehydrase producing a cis-delta 3-decenoyl-ACP. This product then reacts with KASI to produce a 3-oxo-cis-delta5-dodecenoyl-[acp], which in turn is reduced by a NADPH driven 3-oxoacyl-[acp] resulting in a 3R-hydroxy cis delta5-dodecenoyl-acp. This product is dehydrated by a (3R)-hydroxymyristoyl-[acp] dehydratase resulting in a trans-delta 3- cis-delta 5-dodecenoyl-[acp] which in turn is reduced by a NADH driven enoyl-[acp] reductase resulting in a cis-delta5-dodecenoyl-acp which becomes a metabolite of fatty acid metabolism